# Cardiolipin Biosynthesis CL(18:0/20:2(11Z,14Z)/18:1(9Z)/18:0) (SMP0213040)

Organism: Homo sapiens
Category: Metabolic

## Summary
Cardiolipin (CL) is an important component of the inner mitochondrial membrane where it constitutes about 20% of the total lipid composition. It is essential for the optimal function of numerous enzymes that are involved in mitochondrial energy metabolism (Wikipedia). Cardiolipin biosynthesis occurs mainly in the mitochondria, but there also exists an alternative synthesis route for CDP-diacylglycerol that takes place in the endoplasmic reticulum. This second route may supplement this pathway. All membrane-localized enzymes are coloured dark green in the image. First, dihydroxyacetone phosphate (or glycerone phosphate) from glycolysis is used by the cytosolic enzyme glycerol-3-phosphate dehydrogenase [NAD(+)] to synthesize sn-glycerol 3-phosphate. Second, the mitochondrial outer membrane enzyme glycerol-3-phosphate acyltransferase esterifies an acyl-group to the sn-1 position of sn-glycerol 3-phosphate to form 1-acyl-sn-glycerol 3-phosphate (lysophosphatidic acid or LPA). Third, the enzyme 1-acyl-sn-glycerol-3-phosphate acyltransferase converts LPA into phosphatidic acid (PA or 1,2-diacyl-sn-glycerol 3-phosphate) by esterifying an acyl-group to the sn-2 position of the glycerol backbone. PA is then transferred to the inner mitochondrial membrane to continue cardiolipin synthesis. Fourth, magnesium-dependent phosphatidate cytidylyltransferase catalyzes the conversion of PA into CDP-diacylglycerol. Fifth, CDP-diacylglycerol--glycerol-3-phosphate 3-phosphatidyltransferase synthesizes phosphatidylglycerophosphate (PGP). Sixth, phosphatidylglycerophosphatase and protein-tyrosine phosphatase dephosphorylates PGP to form phosphatidylglycerol (PG). Last, cardiolipin synthase catalyzes the synthesis of cardiolipin by transferring a phosphatidyl group from a second CDP-diacylglycerol to PG. It requires a divalent metal cation cofactor.

## Reactions among these elements
1. Dihydroxyacetone phosphate + NADH => Glycerol 3-phosphate + NAD; catalyst: Glycerol-3-phosphate dehydrogenase [NAD(+)], cytoplasmic (GPD1)
2. LysoPA(18:0/0:0) + Eicosadienoyl-CoA => Coenzyme A + PA(18:0/20:2(11Z,14Z)); catalyst: 1-Acyl-sn-glycerol-3-phosphate acyltransferase epsilon

## Proteins
Glycerol-3-phosphate dehydrogenase [NAD(+)], cytoplasmic (GPD1, P21695); 1-Acyl-sn-glycerol-3-phosphate acyltransferase epsilon (AGPAT5, Q9NUQ2); Phosphatidate cytidylyltransferase 2 (CDS2, O95674); CDP-diacylglycerol--glycerol-3-phosphate 3-phosphatidyltransferase, mitochondrial (PGS1, Q32NB8); Phosphatidylglycerophosphatase and protein-tyrosine phosphatase 1 (PTPMT1, Q8WUK0); Cardiolipin synthase (CRLS1, Q9UJA2); Glycerol-3-phosphate acyltransferase

## Genes in the diagram
GPAM

## Metabolites
CDP-DG(18:1(9Z)/18:0); Coenzyme A; Cytidine monophosphate; Cytidine triphosphate; Dihydroxyacetone phosphate; Eicosadienoyl-CoA; Glycerol 3-phosphate; Heptadecanoyl-CoA; Hydrogen Ion; LysoPA(18:0/0:0); NAD; NADH; PA(18:0/20:2(11Z,14Z)); PG(16:0/16:0); Phosphate; Pyrophosphate; Water

## References
PMID 16678169, PMID 21173190, PMID 22409430, PMID 16460752, PMID 24549054, PMID 7772607, PMID 14702039, PMID 17974005